Nitrogen metabolism in Acinetobacter sp. N54.MGS-139
Subsystem of 1637509.0 (lanl/friendlyNets), a genome-scale metabolic model of Acinetobacter sp. N54.MGS-139. It holds 5 reactions and 6 genes.
The model file names no subsystems; reactions are grouped by the subsystem or pathway that their identifiers have in BiGG, VMH, KEGG or MetaCyc, so a group may be only a fragment of its pathway.

- 3 NADH + 5 H+ + Nitrite -> 2 H2O + 3 NAD + NH3 in the cytosol. ammonium-hydroxide:NADP+ oxidoreductase (EC 1.6.6.-, 1.7.1.15, 1.7.1.4), encoded by WP_017480944.1 and (WP_017480942.1 or WP_017480943.1).
- H+ + H2CO3 <-> H2O + CO2 in the cytosol. carbonate hydro-lyase (carbon-dioxide-forming) (EC 4.2.1.1), encoded by WP_002117769.1 or WP_017386425.1.
- 3 NADPH + 5 H+ + Nitrite -> 2 H2O + 3 NADP + NH3 in the cytosol. Nitrite reductase (NAD(P)H) (EC 1.7.1.4), encoded by WP_017480942.1 or WP_017480943.1.
- Cyanate + H+ + H2CO3 <-> Carbamate + CO2 in the cytosol. Cyanate C-N-lyase (EC 4.2.1.104), encoded by WP_017480642.1.
- 2 H+ + Carbamate -> CO2 + NH3 in the cytosol. carbamate hydro-lyase (EC 3.5.1.110, 4.2.1.104), no gene assigned.

Genes: WP_017480944.1, WP_017480942.1, WP_017480943.1, WP_002117769.1, WP_017386425.1, WP_017480642.1